Pathway: Aminobenzoate degradation - Aminobacter sp. MDW-2
KEGG pathway amiw00627
Organism: Aminobacter sp. MDW-2 (Prokaryotes > Bacteria > Alphaproteobacteria > Aminobacter)
The steps and any description are KEGG's general ones. This genome's genes are matched to them by orthology.
Only part of this genome's gene assignments is listed here.
Class: Metabolism > Xenobiotics biodegradation and metabolism

Reactions
  Benzonitrile => Benzamide. Benzonitrile + H2O <=> Benzamide (R05596, EC 4.2.1.84). Catalysed by nitrile hydratase subunit alpha: nthA (H5P29_15015); nitrile hydratase subunit beta: nthB (H5P29_15020).
